Path2Models BMID000000142371: Valine, leucine and isoleucine biosynthesis
Organism: Pseudomonas stutzeri DSM 10701
24 reactions and 14 genes.
The model assigns no subsystems; reactions are grouped by the KEGG pathway of their KEGG reaction, so a group may be only a fragment of its pathway. Arrows are two-way because the pipeline did not curate directions.

1. R03898, EC 4.2.1.35
   H2O + citraconate(2-) ⇌ D-erythro-3-methylmalate(2-)  (intracellular)
   Genes: PSJM300_06970 or PSJM300_06975

2. (2R,3S)-3-methylmalate:NAD+ oxidoreductase, EC 1.1.1.85, 1.1.1.n5
   NADH(2-) + CO(2) + 2-oxobutanoate ⇌ D-erythro-3-methylmalate(2-) + NAD(+)  (intracellular)
   Genes: PSJM300_06980

3. L-leucine:NAD+ oxidoreductase (deaminating), EC 1.4.1.9
   H(+) + NADH(2-) + NH4(+) + 4-methyl-2-oxopentanoate ⇌ L-leucine zwitterion + H2O + NAD(+)  (intracellular)
   Genes: PSJM300_16285 or PSJM300_02135

4. L-Leucine:2-oxoglutarate aminotransferase, EC 2.6.1.42, 2.6.1.6, 2.6.1.67
   4-methyl-2-oxopentanoate + L-glutamate ⇌ L-leucine zwitterion + 2-oxoglutarate  (intracellular)
   Genes: PSJM300_02135 or PSJM300_16285

5. L-Valine:2-oxoglutarate aminotransferase, EC 2.6.1.42, 2.6.1.6
   3-methyl-2-oxobutanoate + L-glutamate ⇌ L-valine zwitterion + 2-oxoglutarate  (intracellular)
   Genes: PSJM300_02135 or PSJM300_06085 or PSJM300_16285

6. L-Isoleucine:2-oxoglutarate aminotransferase, EC 2.6.1.42, 2.6.1.67
   2-oxoglutarate + L-isoleucine zwitterion ⇌ (S)-3-methyl-2-oxovalerate + L-glutamate  (intracellular)
   Genes: PSJM300_02135 or PSJM300_16285

7. (R)-2,3-Dihydroxy-3-methylpentanoate hydro-lyase, EC 4.2.1.9
   H2O + (S)-3-methyl-2-oxovalerate ⇌ (2R,3R)-2,3-dihydroxy-3-methylpentanoate  (intracellular)
   Genes: PSJM300_01405

8. (R)-2,3-Dihydroxy-3-methylpentanoate:NADP+ oxidoreductase (isomerizing), EC 1.1.1.86
   H(+) + (R)-3-hydroxy-3-methyl-2-oxopentanoate + NADPH ⇌ (2R,3R)-2,3-dihydroxy-3-methylpentanoate + NADP(+)  (intracellular)
   Genes: PSJM300_04325

9. (R)-2,3-Dihydroxy-3-methylbutanoate:NADP+ oxidoreductase (isomerizing), EC 1.1.1.86
   H(+) + 3-hydroxy-3-methyl-2-oxobutanoate + NADPH ⇌ NADP(+) + 2,3-dihydroxy-3-methylbutanoate  (intracellular)
   Genes: PSJM300_04325

10. 2,3-Dihydroxy-3-methylbutanoate hydro-lyase, EC 4.2.1.9
   2,3-dihydroxy-3-methylbutanoate ⇌ H2O + 3-methyl-2-oxobutanoate  (intracellular)
   Genes: PSJM300_01405

11. acetyl-CoA:3-methyl-2-oxobutanoate C-acetyltransferase (thioester-hydrolysing, carboxymethyl-forming), EC 2.3.3.13, 4.1.3.12
   H2O + acetyl-CoA(4-) + 3-methyl-2-oxobutanoate ⇌ H(+) + CoA + (2S)-2-isopropylmalate(2-)  (intracellular)
   Genes: PSJM300_12965 or PSJM300_14965

12. 2-Isopropylmalate hydro-lyase, EC 4.2.1.33
   (2S)-2-isopropylmalate(2-) ⇌ 2-isopropylmaleate(2-) + H2O  (intracellular)
   Genes: PSJM300_06970 or PSJM300_06975

13. 3-Isopropylmalate hydro-lyase, EC 4.2.1.33
   (2R,3S)-3-isopropylmalate(2-) ⇌ 2-isopropylmaleate(2-) + H2O  (intracellular)
   Genes: PSJM300_06970 or PSJM300_06975

14. L-Valine:pyruvate aminotransferase, EC 2.6.1.66
   3-methyl-2-oxobutanoate + L-alanine zwitterion ⇌ L-valine zwitterion + pyruvate  (intracellular)
   Genes: PSJM300_06085 or PSJM300_02135 or PSJM300_16285

15. pyruvate:2-oxobutanoate acetaldehydetransferase (decarboxylating), EC 2.2.1.6, 4.1.3.18
   H(+) + 2-oxobutanoate + pyruvate ⇌ (S)-2-hydroxy-2-ethyl-3-oxobutanoate + CO(2)  (intracellular)
   Genes: PSJM300_04315 or PSJM300_04320 or PSJM300_13315

16. (S)-2-Aceto-2-hydroxybutanoate:NADP+ oxidoreductase (isomerizing), EC 1.1.1.86, 5.4.99.3
   (S)-2-hydroxy-2-ethyl-3-oxobutanoate ⇌ (R)-3-hydroxy-3-methyl-2-oxopentanoate  (intracellular)
   Genes: PSJM300_04325

17. pyruvate:pyruvate acetaldehydetransferase (decarboxylating), EC 2.2.1.6, 4.1.3.18
   H(+) + 2 pyruvate ⇌ CO(2) + 2-acetyllactate  (intracellular)
   Genes: PSJM300_04315 or PSJM300_04320 or PSJM300_13315

18. 2-Acetolactate methylmutase, EC 1.1.1.86, 5.4.99.3
   3-hydroxy-3-methyl-2-oxobutanoate ⇌ 2-acetyllactate  (intracellular)
   Genes: PSJM300_04325

19. R01652, EC 1.1.1.85
   H(+) + (2S)-2-isopropyl-3-oxosuccinate(2-) ⇌ CO(2) + 4-methyl-2-oxopentanoate  (intracellular)
   Genes: PSJM300_06980

20. L-Valine:NAD+ oxidoreductase(deaminating), EC 1.4.1.23, 1.4.1.9
   H(+) + NADH(2-) + NH4(+) + 3-methyl-2-oxobutanoate ⇌ L-valine zwitterion + H2O + NAD(+)  (intracellular)
   Genes: PSJM300_16285 or PSJM300_02135 or PSJM300_06085

21. 3-Isopropylmalate:NAD+ oxidoreductase, EC 1.1.1.85
   H(+) + NADH(2-) + (2S)-2-isopropyl-3-oxosuccinate(2-) ⇌ NAD(+) + (2R,3S)-3-isopropylmalate(2-)  (intracellular)
   Genes: PSJM300_06980

22. L-Isoleucine:NAD+ oxidoreductase(deaminating), EC 1.4.1.9
   H2O + L-isoleucine zwitterion + NAD(+) ⇌ H(+) + NADH(2-) + NH4(+) + (S)-3-methyl-2-oxovalerate  (intracellular)
   Genes: PSJM300_16285 or PSJM300_02135

23. L-threonine ammonia-lyase (2-oxobutanoate-forming), EC 4.3.1.19
   NH4(+) + 2-oxobutanoate ⇌ L-threonine zwitterion  (intracellular)
   Genes: PSJM300_17640

24. (R)-2-Methylmalate hydro-lyase, EC 4.2.1.35
   H2O + citraconate(2-) ⇌ D-citramalate(2-)  (intracellular)
   Genes: PSJM300_06970 or PSJM300_06975